Pathway: Metabolic pathways - Pseudoxanthomonas japonensis (part 3 of 8)
KEGG pathway pjp01100
Organism: Pseudoxanthomonas japonensis (Prokaryotes > Bacteria > other Gammaproteobacteria > Pseudoxanthomonas)
Projected from a reference pathway through KEGG orthologs, so not all of it need apply to this organism.
Only part of this genome's gene assignments is listed here.

Methylcitrate cycle (module M00982, complete in this genome):
Step 5: (2S,3R)-3-Hydroxybutane-1,2,3-tricarboxylate <=> Succinate. (2S,3R)-3-Hydroxybutane-1,2,3-tricarboxylate <=> Pyruvate + Succinate (R00409, EC 4.1.3.30). Catalysed by isocitrate/methylisocitrate lyase: aceA (LAG73_16530); methylisocitrate lyase: prpB (LAG73_12425).
Step 6: Succinate <=> Fumarate. Reaction R02164 (sdhA, LAG73_05605, sdhC, sdhD), as in step 8 of module M00009.
Step 7: Fumarate <=> (S)-Malate. Reaction R01082 (LAG73_05470, LAG73_06225), as in step 9 of module M00009.
Step 8: (S)-Malate <=> Oxaloacetate. Reaction R00342 (LAG73_12445), as in step 10 of module M00009.

Deoxyribonucleotide biosynthesis, ADP/GDP/CDP/UDP => dATP/dGTP/dCTP/dUTP (module M00053, complete in this genome):
Step 1: ADP <=> dADP. dADP + Thioredoxin disulfide + H2O <=> Thioredoxin + ADP (R02017, EC 1.17.4.1). Catalysed by ribonucleoside-diphosphate reductase alpha chain: LAG73_00965, LAG73_17210; ribonucleoside-diphosphate reductase beta chain: LAG73_17215.
Step 2: dADP <=> dATP. ATP + dADP <=> ADP + dATP (R01137, EC 2.7.4.6). Catalysed by nucleoside-diphosphate kinase: ndk (LAG73_08315).
Step 3: New starting compound: GDP <=> dGDP. dGDP + Thioredoxin disulfide + H2O <=> GDP + Thioredoxin (R02019, EC 1.17.4.1). Catalysed by ribonucleoside-diphosphate reductase alpha chain: LAG73_00965, LAG73_17210; ribonucleoside-diphosphate reductase beta chain: LAG73_17215.
Step 4: dGDP <=> dGTP. ATP + dGDP <=> ADP + dGTP (R01857, EC 2.7.4.6). Catalysed by nucleoside-diphosphate kinase: ndk.
Step 5: New starting compound: CDP <=> dCDP. dCDP + Thioredoxin disulfide + H2O <=> Thioredoxin + CDP (R02024, EC 1.17.4.1). Catalysed by ribonucleoside-diphosphate reductase alpha chain: LAG73_00965, LAG73_17210; ribonucleoside-diphosphate reductase beta chain: LAG73_17215.
Step 6: dCDP <=> dCTP. ATP + dCDP <=> ADP + dCTP (R02326, EC 2.7.4.6). Catalysed by nucleoside-diphosphate kinase: ndk.
Step 7: New starting compound: UDP <=> dUDP. dUDP + Thioredoxin disulfide + H2O <=> Thioredoxin + UDP (R02018, EC 1.17.4.1). Catalysed by ribonucleoside-diphosphate reductase alpha chain: LAG73_00965, LAG73_17210; ribonucleoside-diphosphate reductase beta chain: LAG73_17215.
Step 8: dUDP <=> dUTP. ATP + dUDP <=> ADP + dUTP (R02331, EC 2.7.4.6). Catalysed by nucleoside-diphosphate kinase: ndk.

Siroheme biosynthesis, glutamyl-tRNA => siroheme (module M00846, complete in this genome):
Step 1: L-Glutamyl-tRNA(Glu) <=> (S)-4-Amino-5-oxopentanoate. Reaction R04109 (hemA), as in step 2 of module M00121.
Step 2: (S)-4-Amino-5-oxopentanoate <=> 5-Aminolevulinate. Reaction R02272 (hemL), as in step 3 of module M00121.
Step 3: 5-Aminolevulinate <=> Porphobilinogen. Reaction R00036 (hemB), as in step 4 of module M00121.
Step 4: Porphobilinogen <=> Hydroxymethylbilane. Reaction R00084 (hemC), as in step 5 of module M00121.
Step 5: Hydroxymethylbilane <=> Uroporphyrinogen III. Reaction R03165 (LAG73_18550), as in step 6 of module M00121.
Step 6: Uroporphyrinogen III <=> Precorrin 2. 2 S-Adenosyl-L-methionine + Uroporphyrinogen III <=> 2 S-Adenosyl-L-homocysteine + Precorrin 2 (R03194, EC 2.1.1.107). Catalysed by uroporphyrin-III C-methyltransferase / precorrin-2 dehydrogenase / sirohydrochlorin ferrochelatase: cysG (LAG73_01995); uroporphyrin-III C-methyltransferase: LAG73_18545.
Step 7: Precorrin 2 <=> Sirohydrochlorin. Precorrin 2 + NAD+ <=> Sirohydrochlorin + NADH + H+ (R03947, EC 1.3.1.76). Catalysed by uroporphyrin-III C-methyltransferase / precorrin-2 dehydrogenase / sirohydrochlorin ferrochelatase: cysG.
Step 8: Sirohydrochlorin <=> Siroheme. Siroheme + 2 H+ <=> Fe2+ + Sirohydrochlorin (R02864, EC 4.99.1.4). Catalysed by uroporphyrin-III C-methyltransferase / precorrin-2 dehydrogenase / sirohydrochlorin ferrochelatase: cysG.

Arginine biosynthesis, glutamate => acetylcitrulline => arginine (module M00845, complete in this genome):
Step 1: L-Glutamate <=> N-Acetyl-L-glutamate. Acetyl-CoA + L-Glutamate <=> CoA + N-Acetyl-L-glutamate (R00259, EC 2.3.1.1). Catalysed by bifunctional N-acetylglutamate synthase/kinase: LAG73_09580.
Step 2: N-Acetyl-L-glutamate <=> N-Acetyl-L-glutamate 5-phosphate. ATP + N-Acetyl-L-glutamate <=> ADP + N-Acetyl-L-glutamate 5-phosphate (R02649, EC 2.7.2.8). Catalysed by bifunctional N-acetylglutamate synthase/kinase: LAG73_09580.
Step 3: N-Acetyl-L-glutamate 5-phosphate <=> N-Acetyl-L-glutamate 5-semialdehyde. N-Acetyl-L-glutamate 5-semialdehyde + Orthophosphate + NADP+ <=> N-Acetyl-L-glutamate 5-phosphate + NADPH + H+ (R03443, EC 1.2.1.38). Catalysed by N-acetyl-gamma-glutamyl-phosphate reductase: argC (LAG73_09570).
Step 4: N-Acetyl-L-glutamate 5-semialdehyde <=> N-Acetylornithine. N-Acetylornithine + 2-Oxoglutarate <=> N-Acetyl-L-glutamate 5-semialdehyde + L-Glutamate (R02283, EC 2.6.1.11). Catalysed by acetylornithine/N-succinyldiaminopimelate aminotransferase: LAG73_01620.
Step 5: N-Acetylornithine + Carbamoyl phosphate <=> N-Acetyl-L-citrulline. Carbamoyl phosphate + N-Acetylornithine <=> Orthophosphate + N-Acetyl-L-citrulline (R07245, EC 2.1.3.9). Catalysed by N-acetylornithine carbamoyltransferase: LAG73_09600.
Step 6: N-Acetyl-L-citrulline <=> L-Citrulline. N-Acetyl-L-citrulline + H2O <=> Acetate + L-Citrulline (R09107, EC 3.5.1.16). Catalysed by acetylornithine deacetylase: LAG73_09585.
Step 7: L-Citrulline + L-Aspartate <=> N-(L-Arginino)succinate. ATP + L-Citrulline + L-Aspartate <=> AMP + Diphosphate + N-(L-Arginino)succinate (R01954, EC 6.3.4.5). Catalysed by argininosuccinate synthase: LAG73_09595.
Step 8: N-(L-Arginino)succinate <=> L-Arginine + Fumarate. N-(L-Arginino)succinate <=> Fumarate + L-Arginine (R01086, EC 4.3.2.1). Catalysed by argininosuccinate lyase: argH (LAG73_09565).

PreQ1 biosynthesis, GTP => 7-Aminomethyl-7-deazaguanine (module M00988, complete in this genome):
Step 1: GTP <=> Formamidopyrimidine nucleoside triphosphate. Reaction R00428 (folE, folE2), as in step 1 of module M00126.
Step 2: Formamidopyrimidine nucleoside triphosphate <=> 2,5-Diaminopyrimidine nucleoside triphosphate. Reaction R05046 (folE, folE2), as in step 2 of module M00126.
Step 3: 2,5-Diaminopyrimidine nucleoside triphosphate <=> 2,5-Diamino-6-(5'-triphosphoryl-3',4'-trihydroxy-2'-oxopentyl)-amino-4-oxopyrimidine. Reaction R05048 (folE, folE2), as in step 3 of module M00126.
Step 4: 2,5-Diamino-6-(5'-triphosphoryl-3',4'-trihydroxy-2'-oxopentyl)-amino-4-oxopyrimidine <=> 7,8-Dihydroneopterin 3'-triphosphate. Reaction R04639 (folE, folE2), as in step 4 of module M00126.
Step 5: 7,8-Dihydroneopterin 3'-triphosphate <=> 6-Carboxy-5,6,7,8-tetrahydropterin. 7,8-Dihydroneopterin 3'-triphosphate + H2O <=> 6-Carboxy-5,6,7,8-tetrahydropterin + Acetaldehyde + Triphosphate (R09959, EC 4.1.2.50). Catalysed by 6-pyruvoyltetrahydropterin/6-carboxytetrahydropterin synthase: queD (LAG73_00320).
Step 6: 6-Carboxy-5,6,7,8-tetrahydropterin <=> 7-Carboxy-7-carbaguanine. 6-Carboxy-5,6,7,8-tetrahydropterin <=> 7-Carboxy-7-carbaguanine + Ammonia (R10002, EC 4.3.99.3). Catalysed by 7-carboxy-7-deazaguanine synthase: queE (LAG73_13410).
Step 7: 7-Carboxy-7-carbaguanine <=> 7-Cyano-7-carbaguanine. 2 ATP + Ammonia + 7-Carboxy-7-carbaguanine <=> 2 AMP + 2 Diphosphate + 7-Cyano-7-carbaguanine (R09978, EC 6.3.4.20). Catalysed by 7-cyano-7-deazaguanine synthase: queC (LAG73_13405).
Step 8: 7-Cyano-7-carbaguanine <=> 7-Aminomethyl-7-carbaguanine. 7-Aminomethyl-7-carbaguanine + 2 NADP+ <=> 7-Cyano-7-carbaguanine + 2 NADPH + 2 H+ (R07605, EC 1.7.1.13). Catalysed by 7-cyano-7-deazaguanine reductase: queF (LAG73_17270).

Shikimate pathway, phosphoenolpyruvate + erythrose-4P => chorismate (module M00022, complete in this genome):
Step 1: Phosphoenolpyruvate + D-Erythrose 4-phosphate <=> 2-Dehydro-3-deoxy-D-arabino-heptonate 7-phosphate. Phosphoenolpyruvate + D-Erythrose 4-phosphate + H2O <=> 2-Dehydro-3-deoxy-D-arabino-heptonate 7-phosphate + Orthophosphate (R01826, EC 2.5.1.54). Catalysed by 3-deoxy-7-phosphoheptulonate synthase: LAG73_00810, LAG73_12480.
Step 2: 2-Dehydro-3-deoxy-D-arabino-heptonate 7-phosphate <=> 3-Dehydroquinate. 2-Dehydro-3-deoxy-D-arabino-heptonate 7-phosphate <=> 3-Dehydroquinate + Orthophosphate (R03083, EC 4.2.3.4). Catalysed by 3-dehydroquinate synthase: aroB (LAG73_02635).
Step 3: 3-Dehydroquinate <=> 3-Dehydroshikimate. 3-Dehydroquinate <=> 3-Dehydroshikimate + H2O (R03084, EC 4.2.1.10). Catalysed by 3-dehydroquinate dehydratase I: LAG73_17320; 3-dehydroquinate dehydratase II: aroQ (LAG73_00755).
Step 4: 3-Dehydroshikimate <=> Shikimate. Shikimate + NADP+ <=> 3-Dehydroshikimate + NADPH + H+ (R02413, EC 1.1.1.25). Catalysed by shikimate dehydrogenase: aroE (LAG73_16800).
Step 5: Shikimate <=> Shikimate 3-phosphate. ATP + Shikimate <=> ADP + Shikimate 3-phosphate (R02412, EC 2.7.1.71). Catalysed by shikimate kinase: LAG73_02640.
Step 6: Shikimate 3-phosphate <=> 5-O-(1-Carboxyvinyl)-3-phosphoshikimate. Phosphoenolpyruvate + Shikimate 3-phosphate <=> Orthophosphate + 5-O-(1-Carboxyvinyl)-3-phosphoshikimate (R03460, EC 2.5.1.19). Catalysed by 3-phosphoshikimate 1-carboxyvinyltransferase: aroA (LAG73_08625).
Step 7: 5-O-(1-Carboxyvinyl)-3-phosphoshikimate <=> Chorismate. 5-O-(1-Carboxyvinyl)-3-phosphoshikimate <=> Chorismate + Orthophosphate (R01714, EC 4.2.3.5). Catalysed by chorismate synthase: aroC (LAG73_05040).

UDP-MurNAc biosynthesis, Fru-6P => UDP-MurNAc (module M00995, complete in this genome):
Step 1: D-Fructose 6-phosphate <=> D-Glucosamine 6-phosphate. L-Glutamine + D-Fructose 6-phosphate <=> L-Glutamate + D-Glucosamine 6-phosphate (R00768, EC 2.6.1.16). Catalysed by glutamine---fructose-6-phosphate transaminase (isomerizing): glmS (LAG73_00075), LAG73_18985.
Step 2: D-Glucosamine 6-phosphate <=> alpha-D-Glucosamine 1-phosphate. alpha-D-Glucosamine 1-phosphate <=> D-Glucosamine 6-phosphate (R02060, EC 5.4.2.10). Catalysed by phosphoglucosamine mutase: glmM (LAG73_05095).
Step 3: alpha-D-Glucosamine 1-phosphate <=> N-Acetyl-alpha-D-glucosamine 1-phosphate. Acetyl-CoA + alpha-D-Glucosamine 1-phosphate <=> CoA + N-Acetyl-alpha-D-glucosamine 1-phosphate (R05332, EC 2.3.1.157). Catalysed by bifunctional UDP-N-acetylglucosamine pyrophosphorylase / glucosamine-1-phosphate N-acetyltransferase: glmU (LAG73_00035).
Step 4: N-Acetyl-alpha-D-glucosamine 1-phosphate <=> UDP-N-acetyl-alpha-D-glucosamine. UTP + N-Acetyl-alpha-D-glucosamine 1-phosphate <=> Diphosphate + UDP-N-acetyl-alpha-D-glucosamine (R00416, EC 2.7.7.23). Catalysed by bifunctional UDP-N-acetylglucosamine pyrophosphorylase / glucosamine-1-phosphate N-acetyltransferase: glmU.
Step 5: UDP-N-acetyl-alpha-D-glucosamine <=> UDP-N-acetyl-3-(1-carboxyvinyl)-D-glucosamine. Phosphoenolpyruvate + UDP-N-acetyl-alpha-D-glucosamine <=> UDP-N-acetyl-3-(1-carboxyvinyl)-D-glucosamine + Orthophosphate (R00660, EC 2.5.1.7). Catalysed by UDP-N-acetylglucosamine 1-carboxyvinyltransferase: murA (LAG73_02930).
Step 6: UDP-N-acetyl-3-(1-carboxyvinyl)-D-glucosamine <=> UDP-N-acetylmuramate. UDP-N-acetylmuramate + NAD+ <=> UDP-N-acetyl-3-(1-carboxyvinyl)-D-glucosamine + NADH + H+ (R03191, EC 1.3.1.98). Catalysed by UDP-N-acetylmuramate dehydrogenase: murB (LAG73_09865). Alternatively: UDP-N-acetylmuramate + NADP+ <=> UDP-N-acetyl-3-(1-carboxyvinyl)-D-glucosamine + NADPH + H+ (R03192, EC 1.3.1.98). Catalysed by UDP-N-acetylmuramate dehydrogenase: murB.

Tryptophan biosynthesis, chorismate => tryptophan (module M00023, complete in this genome):
Step 1: Chorismate <=> Anthranilate. Chorismate + Ammonia <=> Anthranilate + Pyruvate + H2O (R00985, EC 4.1.3.27). Catalysed by anthranilate synthase component I: trpE (LAG73_14320); anthranilate synthase component II: LAG73_14315. Alternatively: Chorismate + L-Glutamine <=> Anthranilate + Pyruvate + L-Glutamate (R00986, EC 4.1.3.27). Catalysed by anthranilate synthase component I: trpE; anthranilate synthase component II: LAG73_14315.
Step 2: Anthranilate <=> N-(5-Phospho-D-ribosyl)anthranilate. N-(5-Phospho-D-ribosyl)anthranilate + Diphosphate <=> Anthranilate + 5-Phospho-alpha-D-ribose 1-diphosphate (R01073, EC 2.4.2.18). Catalysed by anthranilate phosphoribosyltransferase: trpD (LAG73_14310).
Step 3: N-(5-Phospho-D-ribosyl)anthranilate <=> 1-(2-Carboxyphenylamino)-1-deoxy-D-ribulose 5-phosphate (R03509, EC 5.3.1.24). Catalysed by phosphoribosylanthranilate isomerase: LAG73_05065.
Step 4: 1-(2-Carboxyphenylamino)-1-deoxy-D-ribulose 5-phosphate <=> Indoleglycerol phosphate. 1-(2-Carboxyphenylamino)-1-deoxy-D-ribulose 5-phosphate <=> Indoleglycerol phosphate + CO2 + H2O (R03508, EC 4.1.1.48). Catalysed by indole-3-glycerol phosphate synthase: trpC (LAG73_14300).
Step 5: Indoleglycerol phosphate <=> L-Tryptophan. L-Serine + Indoleglycerol phosphate <=> L-Tryptophan + D-Glyceraldehyde 3-phosphate + H2O (R02722, EC 4.2.1.20). Catalysed by tryptophan synthase alpha chain: trpA (LAG73_05085); tryptophan synthase beta chain: trpB (LAG73_05075).

Glyoxylate cycle (module M00012, complete in this genome):
Step 1: Acetyl-CoA + Oxaloacetate <=> Citrate. Reaction R00351 (LAG73_01800, LAG73_12430, prpC), as in step 1 of module M00009.
Step 2: Citrate <=> cis-Aconitate. Reaction R01325 (acnA, acnB), as in step 2 of module M00009.
Step 3: cis-Aconitate <=> Isocitrate. Reaction R01900 (acnA, acnB), as in step 2 of module M00009.
Step 4: Isocitrate <=> Glyoxylate. Isocitrate <=> Succinate + Glyoxylate (R00479, EC 4.1.3.1). Catalysed by isocitrate/methylisocitrate lyase: aceA.
Step 5: Acetyl-CoA + Glyoxylate <=> (S)-Malate. (S)-Malate + CoA <=> Acetyl-CoA + H2O + Glyoxylate (R00472, EC 2.3.3.9). Catalysed by malate synthase: aceB (LAG73_16535).
Step 6: (S)-Malate <=> Oxaloacetate. Reaction R00342 (LAG73_12445), as in step 10 of module M00009.

NAD biosynthesis, aspartate => quinolinate => NAD (module M00115, complete in this genome):
Step 1: L-Aspartate <=> Iminoaspartate. L-Aspartate + Oxygen <=> Iminoaspartate + Hydrogen peroxide (R00481, EC 1.4.3.16). Catalysed by L-aspartate oxidase: LAG73_07805.
Step 2: Iminoaspartate <=> Quinolinate. Quinolinate + 2 H2O + Orthophosphate <=> Iminoaspartate + Glycerone phosphate (R04292, EC 2.5.1.72). Catalysed by quinolinate synthase: nadA (LAG73_07800).
Step 3: Quinolinate <=> Nicotinate D-ribonucleotide. Nicotinate D-ribonucleotide + Diphosphate + CO2 <=> Quinolinate + 5-Phospho-alpha-D-ribose 1-diphosphate (R03348, EC 2.4.2.19). Catalysed by nicotinate-nucleotide pyrophosphorylase (carboxylating): nadC (LAG73_03375).
Step 4: Nicotinate D-ribonucleotide <=> Deamino-NAD+. ATP + Nicotinate D-ribonucleotide <=> Diphosphate + Deamino-NAD+ (R03005, EC 2.7.7.18). Catalysed by nicotinate-nucleotide adenylyltransferase: nadD (LAG73_03890).
Step 5: Deamino-NAD+ <=> NAD+. ATP + Deamino-NAD+ + Ammonia <=> AMP + Diphosphate + NAD+ (R00189, EC 6.3.1.5). Catalysed by NAD+ synthase: nadE (LAG73_04620). Alternatively: ATP + Deamino-NAD+ + L-Glutamine + H2O <=> AMP + Diphosphate + NAD+ + L-Glutamate (R00257, EC 6.3.5.1). Catalysed by NAD+ synthase (glutamine-hydrolysing): LAG73_13590.

Threonine biosynthesis, aspartate => homoserine => threonine (module M00018, complete in this genome):
Step 1: L-Aspartate <=> 4-Phospho-L-aspartate. Reaction R00480 (thrA, LAG73_03180), as in step 1 of module M00016.
Step 2: 4-Phospho-L-aspartate <=> L-Aspartate 4-semialdehyde. Reaction R02291 (LAG73_05050), as in step 2 of module M00016.
Step 3: L-Aspartate 4-semialdehyde <=> L-Homoserine. L-Homoserine + NAD+ <=> L-Aspartate 4-semialdehyde + NADH + H+ (R01773, EC 1.1.1.3). Catalysed by homoserine dehydrogenase: LAG73_02565; bifunctional aspartokinase / homoserine dehydrogenase 1: thrA. Alternatively: L-Homoserine + NADP+ <=> L-Aspartate 4-semialdehyde + NADPH + H+ (R01775, EC 1.1.1.3). Catalysed by homoserine dehydrogenase: LAG73_02565; bifunctional aspartokinase / homoserine dehydrogenase 1: thrA.
Step 4: L-Homoserine <=> O-Phospho-L-homoserine. ATP + L-Homoserine <=> ADP + O-Phospho-L-homoserine (R01771, EC 2.7.1.39). Catalysed by homoserine kinase: LAG73_09825.
Step 5: O-Phospho-L-homoserine <=> L-Threonine. O-Phospho-L-homoserine + H2O <=> L-Threonine + Orthophosphate (R01466, EC 4.2.3.1). Catalysed by threonine synthase: thrC (LAG73_09820).

Pyrimidine deoxyribonucleotide biosynthesis, UDP => dTTP (module M00938, complete in this genome):
Step 1: UDP <=> dUDP. Reaction R02018 (LAG73_00965, LAG73_17210, LAG73_17215), as in step 7 of module M00053.
Step 2: dUDP <=> dUTP. Reaction R02331 (ndk), as in step 8 of module M00053.
Step 3: dUTP <=> dUMP. dUTP + H2O <=> dUMP + Diphosphate (R02100, EC 3.6.1.23). Catalysed by dUTP diphosphatase: dut (LAG73_16390).
Step 4: dUMP <=> dTMP. dUMP + 5,10-Methylenetetrahydrofolate <=> Dihydrofolate + dTMP (R02101, EC 2.1.1.45). Catalysed by thymidylate synthase: LAG73_13140.
Step 5: dTMP <=> dTDP. ATP + dTMP <=> ADP + dTDP (R02094, EC 2.7.4.9). Catalysed by dTMP kinase: tmk (LAG73_10285).
Step 6: dTDP <=> dTTP. ATP + dTDP <=> ADP + dTTP (R02093, EC 2.7.4.6). Catalysed by nucleoside-diphosphate kinase: ndk.

Guanine ribonucleotide biosynthesis, IMP => GDP,GTP (module M00050, complete in this genome):
Step 1: IMP <=> Xanthosine 5'-phosphate. IMP + NAD+ + H2O <=> Xanthosine 5'-phosphate + NADH + H+ (R01130, EC 1.1.1.205). Catalysed by IMP dehydrogenase: guaB (LAG73_08230).
Step 2: Xanthosine 5'-phosphate <=> GMP. ATP + Xanthosine 5'-phosphate + Ammonia <=> AMP + Diphosphate + GMP (R01230, EC 6.3.5.2). Catalysed by GMP synthase (glutamine-hydrolysing): LAG73_07170, guaA (LAG73_08225), LAG73_18405. Alternatively: ATP + Xanthosine 5'-phosphate + L-Glutamine + H2O <=> AMP + Diphosphate + GMP + L-Glutamate (R01231, EC 6.3.5.2). Catalysed by GMP synthase (glutamine-hydrolysing): LAG73_07170, guaA, LAG73_18405.
Step 3: GMP <=> GDP. ATP + GMP <=> ADP + GDP (R00332, EC 2.7.4.8). Catalysed by guanylate kinase: gmk (LAG73_01745).
Step 4: GDP <=> GTP. ATP + GDP <=> ADP + GTP (R00330, EC 2.7.4.6). Catalysed by nucleoside-diphosphate kinase: ndk.

Pyrimidine ribonucleotide biosynthesis, UMP => UDP/UTP,CDP/CTP (module M00052, complete in this genome):
Step 1: UMP <=> UDP. ATP + UMP <=> ADP + UDP (R00158, EC 2.7.4.22). Catalysed by uridylate kinase: pyrH (LAG73_04065).
Step 2: UDP <=> UTP. ATP + UDP <=> ADP + UTP (R00156, EC 2.7.4.6). Catalysed by nucleoside-diphosphate kinase: ndk.
Step 3: UTP <=> CTP. ATP + UTP + Ammonia <=> ADP + Orthophosphate + CTP (R00571, EC 6.3.4.2). Catalysed by CTP synthase: LAG73_11720. Alternatively: ATP + UTP + L-Glutamine + H2O <=> ADP + Orthophosphate + CTP + L-Glutamate (R00573, EC 6.3.4.2). Catalysed by CTP synthase: LAG73_11720.
Step 4: CTP <=> CDP. ATP + CDP <=> ADP + CTP (R00570, EC 2.7.4.6). Catalysed by nucleoside-diphosphate kinase: ndk.

Tyrosine degradation, tyrosine => homogentisate (module M00044, complete in this genome):
Step 1: L-Tyrosine <=> 3-(4-Hydroxyphenyl)pyruvate. L-Tyrosine + 2-Oxoglutarate <=> 3-(4-Hydroxyphenyl)pyruvate + L-Glutamate (R00734, EC 2.6.1.1, 2.6.1.57, 2.6.1.9). Catalysed by aspartate aminotransferase: LAG73_12450; histidinol-phosphate aminotransferase: hisC; aromatic-amino-acid transaminase: LAG73_06100.
Step 2: 3-(4-Hydroxyphenyl)pyruvate <=> Homogentisate. 3-(4-Hydroxyphenyl)pyruvate + Oxygen <=> Homogentisate + CO2 (R02521, EC 1.13.11.27). Catalysed by 4-hydroxyphenylpyruvate dioxygenase: hppD (LAG73_14405).
Step 3: Homogentisate <=> 4-Maleylacetoacetate. Homogentisate + Oxygen <=> 4-Maleylacetoacetate (R02519, EC 1.13.11.5). Catalysed by homogentisate 1,2-dioxygenase: hmgA (LAG73_14400).
Step 4: 4-Maleylacetoacetate <=> 4-Fumarylacetoacetate (R03181, EC 5.2.1.2). Catalysed by maleylacetoacetate isomerase: maiA (LAG73_14235).
Step 5: 4-Fumarylacetoacetate <=> Acetoacetate + Fumarate. Acetoacetate + Fumarate <=> 4-Fumarylacetoacetate + H2O (R01364, EC 3.7.1.2). Catalysed by fumarylacetoacetate (FAA) hydrolase: LAG73_14240.

Pantothenate biosynthesis, valine/L-aspartate => pantothenate (module M00119, complete in this genome):
Step 1: L-Valine <=> 3-Methyl-2-oxobutanoic acid. Reaction R01214 (LAG73_12880), as in step 5 of module M00019.
Step 2: 3-Methyl-2-oxobutanoic acid <=> 2-Dehydropantoate. 5,10-Methylenetetrahydrofolate + 3-Methyl-2-oxobutanoic acid + H2O <=> Tetrahydrofolate + 2-Dehydropantoate (R01226, EC 2.1.2.11). Catalysed by 3-methyl-2-oxobutanoate hydroxymethyltransferase: panB (LAG73_04870).
Step 3: 2-Dehydropantoate <=> (R)-Pantoate. (R)-Pantoate + NADP+ <=> 2-Dehydropantoate + NADPH + H+ (R02472, EC 1.1.1.169). Catalysed by 2-dehydropantoate 2-reductase: panE (LAG73_17370).
Step 4: New starting compound: L-Aspartate <=> beta-Alanine. L-Aspartate <=> beta-Alanine + CO2 (R00489, EC 4.1.1.11). Catalysed by aspartate 1-decarboxylase: LAG73_04880.
Step 5: (R)-Pantoate + beta-Alanine <=> Pantothenate. ATP + (R)-Pantoate + beta-Alanine <=> AMP + Diphosphate + Pantothenate (R02473, EC 6.3.2.1). Catalysed by pantoate--beta-alanine ligase: panC (LAG73_04875).

Coenzyme A biosynthesis, pantothenate => CoA (module M00120, complete in this genome):
Step 1: Pantothenate <=> D-4'-Phosphopantothenate. ATP + Pantothenate <=> ADP + D-4'-Phosphopantothenate (R03018, EC 2.7.1.33). Catalysed by type III pantothenate kinase: LAG73_14510.
Step 2: D-4'-Phosphopantothenate <=> (R)-4'-Phosphopantothenoyl-L-cysteine. CTP + D-4'-Phosphopantothenate + L-Cysteine <=> CMP + Diphosphate + (R)-4'-Phosphopantothenoyl-L-cysteine (R04231, EC 6.3.2.5). Catalysed by phosphopantothenoylcysteine decarboxylase / phosphopantothenate---cysteine ligase: coaBC (LAG73_16395).
Step 3: (R)-4'-Phosphopantothenoyl-L-cysteine <=> Pantetheine 4'-phosphate. (R)-4'-Phosphopantothenoyl-L-cysteine <=> Pantetheine 4'-phosphate + CO2 (R03269, EC 4.1.1.36). Catalysed by phosphopantothenoylcysteine decarboxylase / phosphopantothenate---cysteine ligase: coaBC.
Step 4: Pantetheine 4'-phosphate <=> Dephospho-CoA. ATP + Pantetheine 4'-phosphate <=> Diphosphate + Dephospho-CoA (R03035, EC 2.7.7.3). Catalysed by pantetheine-phosphate adenylyltransferase: coaD (LAG73_03635).
Step 5: Dephospho-CoA <=> CoA. ATP + Dephospho-CoA <=> ADP + CoA (R00130, EC 2.7.1.24). Catalysed by dephospho-CoA kinase: coaE (LAG73_13685).

Biotin biosynthesis, pimeloyl-ACP/CoA => biotin (module M00123, complete in this genome):
Step 1: Pimeloyl-[acyl-carrier protein] <=> 8-Amino-7-oxononanoate. Pimeloyl-[acyl-carrier protein] + L-Alanine <=> 8-Amino-7-oxononanoate + Acyl-carrier protein + CO2 (R10124, EC 2.3.1.47). Catalysed by 8-amino-7-oxononanoate synthase: bioF (LAG73_18325).
Step 2: New starting compound: Pimeloyl-CoA <=> 8-Amino-7-oxononanoate. Pimeloyl-CoA + L-Alanine <=> 8-Amino-7-oxononanoate + CoA + CO2 (R03210, EC 2.3.1.47). Catalysed by 8-amino-7-oxononanoate synthase: bioF.
Step 3: 8-Amino-7-oxononanoate <=> 7,8-Diaminononanoate. S-Adenosyl-L-methionine + 8-Amino-7-oxononanoate <=> S-Adenosyl-4-methylthio-2-oxobutanoate + 7,8-Diaminononanoate (R03231, EC 2.6.1.62). Catalysed by adenosylmethionine---8-amino-7-oxononanoate aminotransferase: bioA (LAG73_13260).
Step 4: 7,8-Diaminononanoate <=> Dethiobiotin. ATP + 7,8-Diaminononanoate + CO2 <=> ADP + Orthophosphate + Dethiobiotin (R03182, EC 6.3.3.3). Catalysed by dethiobiotin synthetase: bioD (LAG73_00310).
Step 5: Dethiobiotin <=> Biotin. Dethiobiotin + Sulfur donor + 2 S-Adenosyl-L-methionine + 2 e- + 2 H+ <=> Biotin + 2 L-Methionine + 2 5'-Deoxyadenosine (R01078, EC 2.8.1.6). Catalysed by biotin synthase: bioB (LAG73_18320).

Galactonate degradation, De Ley-Doudoroff pathway, galactonate => glycerate-3P (module M00552, complete in this genome):
Step 1: D-Galactonate <=> 2-Dehydro-3-deoxy-D-galactonate. D-Galactonate <=> 2-Dehydro-3-deoxy-D-galactonate + H2O (R03033, EC 4.2.1.6). Catalysed by galactonate dehydratase: dgoD (LAG73_15645).
Step 2: 2-Dehydro-3-deoxy-D-galactonate <=> 2-Dehydro-3-deoxy-6-phospho-D-galactonate. ATP + 2-Dehydro-3-deoxy-D-galactonate <=> ADP + 2-Dehydro-3-deoxy-6-phospho-D-galactonate (R03387, EC 2.7.1.58). Catalysed by 2-dehydro-3-deoxygalactonokinase: LAG73_15610.
Step 3: 2-Dehydro-3-deoxy-6-phospho-D-galactonate <=> D-Glyceraldehyde 3-phosphate. 2-Dehydro-3-deoxy-6-phospho-D-galactonate <=> Pyruvate + D-Glyceraldehyde 3-phosphate (R01064, EC 4.1.2.21). Catalysed by 2-dehydro-3-deoxyphosphogalactonate aldolase: LAG73_15640.
Step 4: D-Glyceraldehyde 3-phosphate <=> 3-Phospho-D-glyceroyl phosphate. Reaction R01061 (gap), as in step 6 of module M00001.
Step 5: 3-Phospho-D-glyceroyl phosphate <=> 3-Phospho-D-glycerate. Reaction R01512 (LAG73_01940), as in step 7 of module M00001.

Molybdenum cofactor biosynthesis, GTP => molybdenum cofactor (module M00880, complete in this genome):
Step 1: GTP <=> (8S)-3',8-Cyclo-7,8-dihydroguanosine 5'-triphosphate. GTP + S-Adenosyl-L-methionine + Reduced acceptor <=> (8S)-3',8-Cyclo-7,8-dihydroguanosine 5'-triphosphate + 5'-Deoxyadenosine + L-Methionine + Acceptor (R09394, EC 4.1.99.22). Catalysed by GTP 3',8-cyclase: moaA (LAG73_10430).
Step 2: (8S)-3',8-Cyclo-7,8-dihydroguanosine 5'-triphosphate <=> Precursor Z. (8S)-3',8-Cyclo-7,8-dihydroguanosine 5'-triphosphate + H2O <=> Precursor Z + Diphosphate (R11372, EC 4.6.1.17). Catalysed by cyclic pyranopterin monophosphate synthase: moaC (LAG73_10425).
Step 3: Precursor Z <=> Molybdopterin. Precursor Z + 2 Thiocarboxy-[sulfur-carrier protein] <=> Molybdopterin + 2 Sulfur-carrier protein (R09395, EC 2.8.1.12). Catalysed by molybdopterin synthase catalytic subunit: LAG73_10415.
Step 4: Molybdopterin <=> Adenylated molybdopterin. ATP + Molybdopterin <=> Diphosphate + Adenylated molybdopterin (R09726, EC 2.7.7.75). Catalysed by molybdopterin adenylyltransferase: moaB (LAG73_12765).
Step 5: Adenylated molybdopterin <=> Molybdoenzyme molybdenum cofactor. Adenylated molybdopterin + Molybdate <=> Molybdoenzyme molybdenum cofactor + AMP + H2O (R09735, EC 2.10.1.1). Catalysed by molybdopterin molybdotransferase: LAG73_07750, LAG73_08280.

Adenine ribonucleotide biosynthesis, IMP => ADP,ATP (module M00049, complete in this genome):
Step 1: IMP <=> N6-(1,2-Dicarboxyethyl)-AMP. GTP + IMP + L-Aspartate <=> GDP + Orthophosphate + N6-(1,2-Dicarboxyethyl)-AMP (R01135, EC 6.3.4.4). Catalysed by adenylosuccinate synthase: LAG73_11585.
Step 2: N6-(1,2-Dicarboxyethyl)-AMP <=> AMP. N6-(1,2-Dicarboxyethyl)-AMP <=> Fumarate + AMP (R01083, EC 4.3.2.2). Catalysed by adenylosuccinate lyase: purB.
Step 3: AMP <=> ADP. ATP + AMP <=> 2 ADP (R00127, EC 2.7.4.3). Catalysed by adenylate kinase: LAG73_01575.
Step 4: ADP <=> ATP. ATP + NDP <=> ADP + Nucleoside triphosphate (R00331, EC 2.7.4.6). Catalysed by nucleoside-diphosphate kinase: ndk.

CMP-KDO biosynthesis, ribulose-5P => CMP-KDO (module M00063, complete in this genome):
Step 1: D-Ribulose 5-phosphate <=> D-Arabinose 5-phosphate. D-Arabinose 5-phosphate <=> D-Ribulose 5-phosphate (R01530, EC 5.3.1.13). Catalysed by arabinose-5-phosphate isomerase: LAG73_02915.
Step 2: D-Arabinose 5-phosphate <=> 3-Deoxy-D-manno-octulosonate 8-phosphate. 3-Deoxy-D-manno-octulosonate 8-phosphate + Orthophosphate <=> Phosphoenolpyruvate + D-Arabinose 5-phosphate + H2O (R03254, EC 2.5.1.55). Catalysed by 2-dehydro-3-deoxyphosphooctonate aldolase (KDO 8-P synthase): kdsA (LAG73_11715).
Step 3: 3-Deoxy-D-manno-octulosonate 8-phosphate <=> 3-Deoxy-D-manno-octulosonate. 3-Deoxy-D-manno-octulosonate 8-phosphate + H2O <=> 3-Deoxy-D-manno-octulosonate + Orthophosphate (R03350, EC 3.1.3.45). Catalysed by 3-deoxy-D-manno-octulosonate 8-phosphate phosphatase (KDO 8-P phosphatase): LAG73_02910.
Step 4: 3-Deoxy-D-manno-octulosonate <=> CMP-3-deoxy-D-manno-octulosonate. CTP + 3-Deoxy-D-manno-octulosonate <=> Diphosphate + CMP-3-deoxy-D-manno-octulosonate (R03351, EC 2.7.7.38). Catalysed by 3-deoxy-manno-octulosonate cytidylyltransferase (CMP-KDO synthetase): kdsB (LAG73_05670).

Histidine degradation, histidine => N-formiminoglutamate => glutamate (module M00045, complete in this genome):
Step 1: L-Histidine <=> Urocanate. L-Histidine <=> Urocanate + Ammonia (R01168, EC 4.3.1.3). Catalysed by histidine ammonia-lyase: hutH (LAG73_08010), LAG73_08095.
Step 2: Urocanate <=> 4-Imidazolone-5-propanoate. 4-Imidazolone-5-propanoate <=> Urocanate + H2O (R02914, EC 4.2.1.49). Catalysed by urocanate hydratase: LAG73_08005.
Step 3: 4-Imidazolone-5-propanoate <=> N-Formimino-L-glutamate. 4-Imidazolone-5-propanoate + H2O <=> N-Formimino-L-glutamate (R02288, EC 3.5.2.7). Catalysed by imidazolonepropionase: hutI (LAG73_12195).
Step 4: N-Formimino-L-glutamate <=> N-Formyl-L-glutamate. Reaction R02286.
Step 5: N-Formyl-L-glutamate <=> L-Glutamate. Reaction R00525.
- Alternative to steps 4-5: N-Formimino-L-glutamate <=> L-Glutamate. N-Formimino-L-glutamate + H2O <=> L-Glutamate + Formamide (R02285, EC 3.5.3.8). Catalysed by formiminoglutamase: hutG (LAG73_08015).

Entner-Doudoroff pathway, glucose-6P => glyceraldehyde-3P + pyruvate (module M00008, complete in this genome):
Step 1: beta-D-Glucose 6-phosphate <=> D-Glucono-1,5-lactone 6-phosphate. Reaction R02736 (zwf), as in step 1 of module M00004.
Step 2: D-Glucono-1,5-lactone 6-phosphate <=> 6-Phospho-D-gluconate. Reaction R02035 (pgl), as in step 2 of module M00004.
Step 3: 6-Phospho-D-gluconate <=> 2-Dehydro-3-deoxy-6-phospho-D-gluconate. 6-Phospho-D-gluconate <=> 2-Dehydro-3-deoxy-6-phospho-D-gluconate + H2O (R02036, EC 4.2.1.12). Catalysed by phosphogluconate dehydratase: edd (LAG73_06075).
Step 4: 2-Dehydro-3-deoxy-6-phospho-D-gluconate <=> D-Glyceraldehyde 3-phosphate + Pyruvate (R05605, EC 4.1.2.14). Catalysed by 2-dehydro-3-deoxyphosphogluconate aldolase / (4S)-4-hydroxy-2-oxoglutarate aldolase: LAG73_06070.

Assimilatory sulfate reduction, sulfate => H2S (module M00176, complete in this genome):
Step 1: Sulfate <=> Adenylyl sulfate. ATP + Sulfate <=> Diphosphate + Adenylyl sulfate (R00529, EC 2.7.7.4). Catalysed by bifunctional enzyme CysN/CysC: cysN (LAG73_02050); sulfate adenylyltransferase subunit 2: cysD (LAG73_02045).
Step 2: Adenylyl sulfate <=> 3'-Phosphoadenylyl sulfate. ATP + Adenylyl sulfate <=> ADP + 3'-Phosphoadenylyl sulfate (R00509, EC 2.7.1.25). Catalysed by bifunctional enzyme CysN/CysC: cysN.
